One subsystem of Leaf272 (apachecolab/GEM-Generation-Pipeline), a genome-scale metabolic model of an organism or community that the file does not name: 10 reactions and 8 genes.

reaction | equation | compartment | EC | gene rule | PMID
Myo Inositol 1 phosphate synthase | D-Glucose 6-phosphate => 1D-myo-Inositol 1-phosphate | cytosol | 5.5.1.4 | WP_055961716.1 | -
Myo-inositol 1-phosphatase | H_2O + 1D-myo-Inositol 1-phosphate => Myo-Inositol + Phosphate | cytosol | 3.1.3.25 | WP_082480763.1 or WP_082480829.1 | -
Myo-Inositol:oxygen oxidoreductase | Myo-Inositol + O_2 <=> D-Glucuronate + H_2O + H+ | cytosol | 1.13.99.1 | - | -
D-2,3-Diketo 4-deoxy-epi-inositol dehydratase | D-2,3-Diketo 4-deoxy-epi-inositol + H_2O => 2-Deoxy-5-keto-D-gluconic acid + H+ | cytosol | 3.7.1 | WP_056575802.1 | -
2-Deoxy-5-Keto-D-gluconate kinase | ATP + 2-Deoxy-5-keto-D-gluconic acid => ADP + 2-Deoxy-5-keto-D-gluconic acid 6-phosphate + H+ | cytosol | 2.7.1.92 | WP_056575808.1 | -
2-Deoxy-5-keto-D-gluconate 6-phosphate aldolase | 2-Deoxy-5-keto-D-gluconic acid 6-phosphate => Dihydroxyacetone phosphate + Malonate semialdehyde | cytosol | 4.1.2.29 | - | -
1D-myo-Inositol 3-phosphate phosphohydrolase | H_2O + 1D-myo-Inositol 3-phosphate => Myo-Inositol + Phosphate | cytosol | 3.1.3.25 | WP_082480763.1 or WP_082480829.1 | -
Inositol 2-dehydrogenase | Myo-Inositol + NAD+ => 2-Inosose + H+ + NADH | cytosol | 1.1.1.18 | WP_056552268.1 or WP_056575811.1 or WP_056575817.1 | -
2-Inosose dehydratase | 2-Inosose => D-2,3-Diketo 4-deoxy-epi-inositol + H_2O | cytosol | 4.2.1.44 | - | -
1D-myo-inositol-3-phosphate lyase (isomerizing) | D-Glucose 6-phosphate <=> 1D-myo-Inositol 3-phosphate | cytosol | 5.5.1.4 | WP_055961716.1 | -

Genes: WP_056575808.1, WP_056575802.1, WP_056552268.1, WP_056575811.1, WP_056575817.1, WP_082480763.1, WP_082480829.1, WP_055961716.1

Subsystem: Inositol phosphate metabolism